A KEGG organism pathway
Organism: Chlamydia psittaci GR9 (Prokaryotes > Bacteria > Chlamydiota > Chlamydia)
Projected from a reference pathway through KEGG orthologs, so not all of it need apply to this organism.

## Reaction sequence 1
1) beta-D-Glucose 6-phosphate => D-Glucono-1,5-lactone 6-phosphate. beta-D-Glucose 6-phosphate + NADP+ <=> D-Glucono-1,5-lactone 6-phosphate + NADPH + H+ (R02736, EC 1.1.1.363, 1.1.1.49). Catalysed by glucose-6-phosphate 1-dehydrogenase: zwf (B598_0592). Alternatively: beta-D-Glucose 6-phosphate + NAD+ <=> D-Glucono-1,5-lactone 6-phosphate + NADH + H+ (R10907, EC 1.1.1.363). Catalysed by glucose-6-phosphate 1-dehydrogenase: zwf.
2) D-Glucono-1,5-lactone 6-phosphate => 6-Phospho-D-gluconate. D-Glucono-1,5-lactone 6-phosphate + H2O <=> 6-Phospho-D-gluconate (R02035, EC 3.1.1.31). Catalysed by 6-phosphogluconolactonase: pgl (B598_0591).
3) 6-Phospho-D-gluconate => D-Ribulose 5-phosphate. 6-Phospho-D-gluconate + NADP+ <=> D-Ribulose 5-phosphate + CO2 + NADPH + H+ (R01528, EC 1.1.1.44). Catalysed by 6-phosphogluconate dehydrogenase: gnd (B598_0478). Alternatively: 6-Phospho-D-gluconate + NAD+ <=> D-Ribulose 5-phosphate + CO2 + NADH + H+ (R10221, EC 1.1.1.343). Catalysed by 6-phosphogluconate dehydrogenase: gnd.
4) D-Ribulose 5-phosphate <=> D-Xylulose 5-phosphate (R01529, EC 5.1.3.1). Catalysed by ribulose-phosphate 3-epimerase: rpe (B598_0603).
5) From the product of step 3: D-Ribulose 5-phosphate <=> D-Ribose 5-phosphate. D-Ribose 5-phosphate <=> D-Ribulose 5-phosphate (R01056, EC 5.3.1.6). Catalysed by ribose 5-phosphate isomerase A: rpiA (B598_0679).
6) D-Ribose 5-phosphate + D-Xylulose 5-phosphate <=> Sedoheptulose 7-phosphate + D-Glyceraldehyde 3-phosphate. Sedoheptulose 7-phosphate + D-Glyceraldehyde 3-phosphate <=> D-Ribose 5-phosphate + D-Xylulose 5-phosphate (R01641, EC 2.2.1.1). Catalysed by transketolase: tkt (B598_0929).
7) Sedoheptulose 7-phosphate + D-Glyceraldehyde 3-phosphate <=> D-Erythrose 4-phosphate + D-Fructose 6-phosphate (R08575, EC 2.2.1.2). Catalysed by transaldolase: tal (B598_0734).
8) D-Erythrose 4-phosphate + D-Xylulose 5-phosphate <=> D-Fructose 6-phosphate + D-Glyceraldehyde 3-phosphate. D-Fructose 6-phosphate + D-Glyceraldehyde 3-phosphate <=> D-Erythrose 4-phosphate + D-Xylulose 5-phosphate (R01067, EC 2.2.1.1). Catalysed by transketolase: tkt.
9) D-Fructose 6-phosphate <=> alpha-D-Glucose 6-phosphate. alpha-D-Glucose 6-phosphate <=> D-Fructose 6-phosphate (R13199, EC 5.3.1.9). Catalysed by glucose-6-phosphate isomerase: B598_0783.
10) alpha-D-Glucose 6-phosphate <=> beta-D-Glucose 6-phosphate (R02739, EC 5.3.1.9). Catalysed by glucose-6-phosphate isomerase: B598_0783.

## Further reactions
D-Fructose 6-phosphate => D-Fructose 1,6-bisphosphate. ATP + D-Fructose 6-phosphate <=> ADP + D-Fructose 1,6-bisphosphate (R00756, EC 2.7.1.11). Catalysed by 6-phosphofructokinase 1: B598_0650.
D-Fructose 1,6-bisphosphate <=> D-Glyceraldehyde 3-phosphate. D-Fructose 1,6-bisphosphate <=> Glycerone phosphate + D-Glyceraldehyde 3-phosphate (R01068, EC 4.1.2.13). Catalysed by fructose-bisphosphate aldolase, class I: B598_0546.
D-Fructose 6-phosphate <=> D-Fructose 1,6-bisphosphate. Diphosphate + D-Fructose 6-phosphate <=> Orthophosphate + D-Fructose 1,6-bisphosphate (R00764, EC 2.7.1.90). Catalysed by diphosphate-dependent phosphofructokinase: B598_0652.
alpha-D-Glucose 6-phosphate <=> beta-D-Fructose 6-phosphate (R02740, EC 5.3.1.9). Catalysed by glucose-6-phosphate isomerase: B598_0783.

This pathway is Pentose phosphate pathway - Chlamydia psittaci GR9.
KEGG pathway cpsg00030
Class: Metabolism > Carbohydrate metabolism

The pentose phosphate pathway is a process of glucose turnover that produces NADPH as reducing equivalents and pentoses as essential parts of nucleotides. There are two different phases in the pathway. One is irreversible oxidative phase in which glucose-6P is converted to ribulose-5P by oxidative decarboxylation, and NADPH is generated. The other is reversible non-oxidative phase in which phosphorylated sugars are interconverted to generate xylulose-5P, ribulose-5P, and ribose-5P. Phosphoribosyl pyrophosphate (PRPP) formed from ribose-5P is an activated compound used in the biosynthesis of histidine and purine/pyrimidine nucleotides. This pathway map also shows the Entner-Doudoroff pathway where 6-P-gluconate is dehydrated and then cleaved into pyruvate and glyceraldehyde-3P.

## Modules complete in this genome
Pentose phosphate pathway (Pentose phosphate cycle) (M00004)
Pentose phosphate pathway, oxidative phase, glucose-6P => ribulose-5P (M00006)
Pentose phosphate pathway, non-oxidative phase, fructose-6P => ribose-5P (M00007)
